Path2Models BMID000000142354: Glucosinolate biosynthesis
Organism: Bacillus thuringiensis Bt407
3 reactions and 3 genes.
The model assigns no subsystems; reactions are grouped by the KEGG pathway of their KEGG reaction, so a group may be only a fragment of its pathway. Arrows are two-way because the pipeline did not curate directions.

1. L-Valine:2-oxoglutarate aminotransferase (MNXR32586_i), EC 2.6.1.42, 2.6.1.6
   3-methyl-2-oxobutanoate + L-glutamate ⇌ L-valine zwitterion + 2-oxoglutarate  (intracellular)
   Genes: BTB_c14380 or BTB_c18270 or BTB_c43060

2. L-Isoleucine:2-oxoglutarate aminotransferase (MNXR31743_i), EC 2.6.1.42, 2.6.1.67
   2-oxoglutarate + L-isoleucine zwitterion ⇌ (S)-3-methyl-2-oxovalerate + L-glutamate  (intracellular)
   Genes: BTB_c14380 or BTB_c18270 or BTB_c43060

3. L-Leucine:2-oxoglutarate aminotransferase (MNXR31792_i), EC 2.6.1.42, 2.6.1.6, 2.6.1.67
   4-methyl-2-oxopentanoate + L-glutamate ⇌ L-leucine zwitterion + 2-oxoglutarate  (intracellular)
   Genes: BTB_c14380 or BTB_c18270 or BTB_c43060